# 2-Oxocarboxylic acid metabolism - Rhodothermus marinus DSM 4252
KEGG pathway rmr01210
Organism: Rhodothermus marinus DSM 4252 (Prokaryotes > Bacteria > Rhodothermota > Rhodothermus)
Derived from the reference map by orthology, which does not show that the pathway is active here.
Class: Pathway map

2-Oxocarboxylic acids, also called 2-oxo acids and alpha-keto acids, are the most elementary set of metabolites that includes pyruvate (2-oxopropanoate), 2-oxobutanoate, oxaloacetate (2-oxosuccinate) and 2-oxoglutarate. This diagram illustrates the architecture of chain extension and modification reaction modules for 2-oxocarboxylic acids. The chain extension module RM001 is a tricarboxylic pathway where acetyl-CoA derived carbon is used to extend the chain length by one. The chain modification modules RM002 (including RM032) and RM033, together with a reductive amination step (RC00006 or RC00036), generate basic and branched-chain amino acids, respectively. The modification module RM030 is used in the biosynthesis of glucosinolates, a class of plant secondary metabolites, for conversion to oxime followed by addition of thio-glucose moiety. Furthermore, the chain extension from 2-oxoadipate to 2-oxosuberate is followed by coenzyme B biosynthesis in methonogenic archaea.

Valine/isoleucine biosynthesis, pyruvate => valine / 2-oxobutanoate => isoleucine (module M00019, complete in this genome)
Step 1: Pyruvate => (S)-2-Acetolactate. (S)-2-Acetolactate + CO2 <=> 2 Pyruvate (R00226, EC 2.2.1.6). Catalysed by acetolactate synthase I/II/III large subunit: Rmar_0736, Rmar_1444; acetolactate synthase I/III small subunit: Rmar_0737.
Step 2: (S)-2-Acetolactate <=> 3-Hydroxy-3-methyl-2-oxobutanoic acid (R05071, EC 1.1.1.86). Catalysed by ketol-acid reductoisomerase: Rmar_0738.
Step 3: 3-Hydroxy-3-methyl-2-oxobutanoic acid => (R)-2,3-Dihydroxy-3-methylbutanoate. (R)-2,3-Dihydroxy-3-methylbutanoate + NADP+ <=> 3-Hydroxy-3-methyl-2-oxobutanoic acid + NADPH + H+ (R04440, EC 1.1.1.86). Catalysed by ketol-acid reductoisomerase: Rmar_0738.
* Alternative to steps 2-3: (S)-2-Acetolactate => (R)-2,3-Dihydroxy-3-methylbutanoate. (R)-2,3-Dihydroxy-3-methylbutanoate + NADP+ <=> (S)-2-Acetolactate + NADPH + H+ (R04439, EC 1.1.1.86). Catalysed by ketol-acid reductoisomerase: Rmar_0738.
Step 4: (R)-2,3-Dihydroxy-3-methylbutanoate => 3-Methyl-2-oxobutanoic acid. (R)-2,3-Dihydroxy-3-methylbutanoate <=> 3-Methyl-2-oxobutanoic acid + H2O (R04441, EC 4.2.1.9). Catalysed by dihydroxy-acid dehydratase: Rmar_0324.
Step 5: 3-Methyl-2-oxobutanoic acid <=> L-Valine. L-Valine + 2-Oxoglutarate <=> 3-Methyl-2-oxobutanoic acid + L-Glutamate (R01214, EC 2.6.1.42). Catalysed by branched-chain amino acid aminotransferase: Rmar_2679.
Step 6: New starting compound: 2-Oxobutanoate => (S)-2-Aceto-2-hydroxybutanoate. Pyruvate + 2-Oxobutanoate <=> (S)-2-Aceto-2-hydroxybutanoate + CO2 (R08648, EC 2.2.1.6). Catalysed by acetolactate synthase I/II/III large subunit: Rmar_0736, Rmar_1444; acetolactate synthase I/III small subunit: Rmar_0737.
Step 7: (S)-2-Aceto-2-hydroxybutanoate <=> (R)-3-Hydroxy-3-methyl-2-oxopentanoate (R05069, EC 1.1.1.86). Catalysed by ketol-acid reductoisomerase: Rmar_0738.
Step 8: (R)-3-Hydroxy-3-methyl-2-oxopentanoate => (R)-2,3-Dihydroxy-3-methylpentanoate. (R)-2,3-Dihydroxy-3-methylpentanoate + NADP+ <=> (R)-3-Hydroxy-3-methyl-2-oxopentanoate + NADPH + H+ (R05068, EC 1.1.1.86). Catalysed by ketol-acid reductoisomerase: Rmar_0738.
Step 9: (R)-2,3-Dihydroxy-3-methylpentanoate => (S)-3-Methyl-2-oxopentanoic acid. (R)-2,3-Dihydroxy-3-methylpentanoate <=> (S)-3-Methyl-2-oxopentanoic acid + H2O (R05070, EC 4.2.1.9). Catalysed by dihydroxy-acid dehydratase: Rmar_0324.
Step 10: (S)-3-Methyl-2-oxopentanoic acid <=> L-Isoleucine. L-Isoleucine + 2-Oxoglutarate <=> (S)-3-Methyl-2-oxopentanoic acid + L-Glutamate (R02199, EC 2.6.1.42). Catalysed by branched-chain amino acid aminotransferase: Rmar_2679.

Citrate cycle, first carbon oxidation, oxaloacetate => 2-oxoglutarate (module M00010, complete in this genome)
Step 1: Oxaloacetate + Acetyl-CoA => Citrate. Citrate + CoA <=> Acetyl-CoA + H2O + Oxaloacetate (R00351, EC 2.3.3.1, 2.3.3.5). Catalysed by citrate synthase: Rmar_2224; 2-methylcitrate synthase: Rmar_0100.
Step 2: Citrate => Isocitrate. Citrate <=> cis-Aconitate + H2O (R01325, EC 4.2.1.3). Catalysed by aconitate hydratase: Rmar_2084. Then: Isocitrate <=> cis-Aconitate + H2O (R01900, EC 4.2.1.3). Catalysed by aconitate hydratase: Rmar_2084. Alternatively: Citrate <=> Isocitrate (R01324, EC 4.2.1.3). Catalysed by aconitate hydratase: Rmar_2084.
Step 3: Isocitrate => 2-Oxoglutarate. Isocitrate + NADP+ <=> Oxalosuccinate + NADPH + H+ (R01899, EC 1.1.1.42). Catalysed by isocitrate dehydrogenase: Rmar_1401, Rmar_2190. Then: Oxalosuccinate <=> 2-Oxoglutarate + CO2 (R00268, EC 1.1.1.42). Catalysed by isocitrate dehydrogenase: Rmar_1401, Rmar_2190. Alternatively: Isocitrate + NADP+ <=> 2-Oxoglutarate + CO2 + NADPH + H+ (R00267, EC 1.1.1.42). Catalysed by isocitrate dehydrogenase: Rmar_1401, Rmar_2190.

Leucine biosynthesis, 2-oxoisovalerate => 2-oxoisocaproate (module M00432, complete in this genome)
Step 1: 3-Methyl-2-oxobutanoic acid + Acetyl-CoA => alpha-Isopropylmalate. alpha-Isopropylmalate + CoA <=> Acetyl-CoA + 3-Methyl-2-oxobutanoic acid + H2O (R01213, EC 2.3.3.13). Catalysed by 2-isopropylmalate synthase: Rmar_0740, Rmar_0743.
Step 2: alpha-Isopropylmalate => (2R,3S)-3-Isopropylmalate. alpha-Isopropylmalate <=> 2-Isopropylmaleate + H2O (R03968, EC 4.2.1.33). Catalysed by 3-isopropylmalate/(R)-2-methylmalate dehydratase large subunit: Rmar_0741; 3-isopropylmalate/(R)-2-methylmalate dehydratase small subunit: Rmar_0742. Then: (2R,3S)-3-Isopropylmalate <=> 2-Isopropylmaleate + H2O (R04001, EC 4.2.1.33). Catalysed by 3-isopropylmalate/(R)-2-methylmalate dehydratase large subunit: Rmar_0741; 3-isopropylmalate/(R)-2-methylmalate dehydratase small subunit: Rmar_0742.
Step 3: (2R,3S)-3-Isopropylmalate => 4-Methyl-2-oxopentanoate. (2R,3S)-3-Isopropylmalate + NAD+ <=> (2S)-2-Isopropyl-3-oxosuccinate + NADH + H+ (R04426, EC 1.1.1.85). Catalysed by 3-isopropylmalate dehydrogenase: Rmar_0739. Then: 4-Methyl-2-oxopentanoate + CO2 <=> (2S)-2-Isopropyl-3-oxosuccinate (R01652). Non-enzymatic.

Ornithine biosynthesis, glutamate => ornithine (module M00028, partly present)
Step 1: L-Glutamate => N-Acetyl-L-glutamate. Acetyl-CoA + L-Glutamate <=> CoA + N-Acetyl-L-glutamate (R00259, EC 2.3.1.1). Catalysed by amino-acid N-acetyltransferase: Rmar_2578.
Step 2: N-Acetyl-L-glutamate => N-Acetyl-L-glutamate 5-phosphate. ATP + N-Acetyl-L-glutamate <=> ADP + N-Acetyl-L-glutamate 5-phosphate (R02649, EC 2.7.2.8). Catalysed by acetylglutamate kinase: Rmar_0945.
Step 3: N-Acetyl-L-glutamate 5-phosphate => N-Acetyl-L-glutamate 5-semialdehyde. Reaction R03443. No gene is listed for this step.
Step 4: N-Acetyl-L-glutamate 5-semialdehyde => N-Acetylornithine. N-Acetylornithine + 2-Oxoglutarate <=> N-Acetyl-L-glutamate 5-semialdehyde + L-Glutamate (R02283, EC 2.6.1.11). Catalysed by acetylornithine/N-succinyldiaminopimelate aminotransferase: Rmar_0947.
Step 5: N-Acetylornithine => L-Ornithine. N-Acetylornithine + H2O <=> Acetate + L-Ornithine (R00669, EC 3.5.1.16). Catalysed by acetylornithine deacetylase: Rmar_0377, Rmar_1622.

Isoleucine biosynthesis, pyruvate => 2-oxobutanoate (module M00535, partly present)
Step 1: Pyruvate => (R)-2-Methylmalate. Reaction R07399. No gene is listed for this step.
Step 2: (R)-2-Methylmalate => 2-Methylmaleate. (R)-2-Methylmalate <=> 2-Methylmaleate + H2O (R03896, EC 4.2.1.35). Catalysed by 3-isopropylmalate/(R)-2-methylmalate dehydratase large subunit: Rmar_0741; 3-isopropylmalate/(R)-2-methylmalate dehydratase small subunit: Rmar_0742.
Step 3: 2-Methylmaleate => D-erythro-3-Methylmalate. 2-Methylmaleate + H2O <=> D-erythro-3-Methylmalate (R03898, EC 4.2.1.35). Catalysed by 3-isopropylmalate/(R)-2-methylmalate dehydratase large subunit: Rmar_0741; 3-isopropylmalate/(R)-2-methylmalate dehydratase small subunit: Rmar_0742.
Step 4: D-erythro-3-Methylmalate => 2-Oxobutanoate. 2-Oxobutanoate + CO2 + NADH + H+ <=> D-erythro-3-Methylmalate + NAD+ (R00994, EC 1.1.1.85). Catalysed by 3-isopropylmalate dehydrogenase: Rmar_0739.

Further reactions
* LysW-gamma-L-alpha-aminoadipyl 6-phosphate => LysW-gamma-L-alpha-aminoadipate 6-semialdehyde. LysW-gamma-L-alpha-aminoadipyl 6-phosphate + NADPH + H+ <=> LysW-gamma-L-alpha-aminoadipate 6-semialdehyde + NADP+ + Orthophosphate (R09777, EC 1.2.1.103). Catalysed by [amino group carrier protein]-6-phospho-L-2-aminoadipate/5-phospho-L-glutamate reductase: Rmar_0948.
* LysW-L-glutamyl 5-phosphate => LysW-L-glutamate 5-semialdehyde. LysW-L-glutamyl 5-phosphate + NADPH + H+ <=> LysW-L-glutamate 5-semialdehyde + NADP+ + Orthophosphate (R10931, EC 1.2.1.106). Catalysed by [amino group carrier protein]-6-phospho-L-2-aminoadipate/5-phospho-L-glutamate reductase: Rmar_0948.
* L-Aspartate => 4-Phospho-L-aspartate. ATP + L-Aspartate <=> ADP + 4-Phospho-L-aspartate (R00480, EC 2.7.2.4). Catalysed by aspartate kinase: Rmar_0931.
* 4-Phospho-L-aspartate => L-Aspartate 4-semialdehyde. L-Aspartate 4-semialdehyde + Orthophosphate + NADP+ <=> 4-Phospho-L-aspartate + NADPH + H+ (R02291, EC 1.2.1.11). Catalysed by aspartate-semialdehyde dehydrogenase: Rmar_0932.
* Links 2-Oxoglutarate + L-Phenylalanine and L-Glutamate + Phenylpyruvate. L-Phenylalanine + 2-Oxoglutarate <=> Phenylpyruvate + L-Glutamate (R00694, EC 2.6.1.1). Catalysed by aspartate aminotransferase: Rmar_0257.
* Links 2-Oxoglutarate + L-Tyrosine and L-Glutamate + 3-(4-Hydroxyphenyl)pyruvate. L-Tyrosine + 2-Oxoglutarate <=> 3-(4-Hydroxyphenyl)pyruvate + L-Glutamate (R00734, EC 2.6.1.1). Catalysed by aspartate aminotransferase: Rmar_0257.
* 2-Oxoglutarate => Succinyl-CoA. 2 Reduced ferredoxin + Succinyl-CoA + CO2 + 2 H+ <=> 2 Oxidized ferredoxin + 2-Oxoglutarate + CoA (R01197, EC 1.2.7.11, 1.2.7.3). Catalysed by 2-oxoglutarate/2-oxoacid ferredoxin oxidoreductase subunit alpha: Rmar_0337; 2-oxoglutarate/2-oxoacid ferredoxin oxidoreductase subunit beta: Rmar_0336.
* 2-Oxoglutarate => Succinyl-CoA. 2-Oxoglutarate + CoA + NAD+ <=> Succinyl-CoA + CO2 + NADH + H+ (R08549, EC 1.2.1.105). Catalysed by dihydrolipoyl dehydrogenase: Rmar_1972; multifunctional 2-oxoglutarate metabolism enzyme: Rmar_2370.
* 2-Oxoadipate => Glutaryl-CoA. 2-Oxoadipate + CoA + NAD+ <=> Glutaryl-CoA + CO2 + NADH + H+ (R01933, EC 1.2.1.-). Catalysed by dihydrolipoyl dehydrogenase: Rmar_1972.
* Pyruvate => Acetyl-CoA. Pyruvate + CoA + NAD+ <=> Acetyl-CoA + CO2 + NADH + H+ (R00209, EC 1.2.1.104). Catalysed by pyruvate dehydrogenase E1 component subunit alpha: Rmar_1398; pyruvate dehydrogenase E1 component subunit beta: Rmar_1397; dihydrolipoyl dehydrogenase: Rmar_1972; pyruvate dehydrogenase E2 component (dihydrolipoyllysine-residue acetyltransferase): Rmar_1396, Rmar_2411.
* Pyruvate => Acetyl-CoA. 2 Reduced ferredoxin + Acetyl-CoA + CO2 + 2 H+ <=> 2 Oxidized ferredoxin + Pyruvate + CoA (R01196, EC 1.2.7.1, 1.2.7.11). Catalysed by pyruvate ferredoxin oxidoreductase alpha subunit: Rmar_2584; pyruvate ferredoxin oxidoreductase beta subunit: Rmar_2585; pyruvate ferredoxin oxidoreductase gamma subunit: Rmar_2583; 2-oxoglutarate/2-oxoacid ferredoxin oxidoreductase subunit alpha: Rmar_0337; 2-oxoglutarate/2-oxoacid ferredoxin oxidoreductase subunit beta: Rmar_0336.
* 3-Methyl-2-oxobutanoic acid => 2-Methylpropanoyl-CoA. 3-Methyl-2-oxobutanoic acid + CoA + NAD+ <=> 2-Methylpropanoyl-CoA + CO2 + NADH + H+ (R01210, EC 1.2.1.25). Catalysed by dihydrolipoyl dehydrogenase: Rmar_1972; 2-oxoisovalerate dehydrogenase E1 component: Rmar_0991, Rmar_1486, Rmar_1549.
* 2-Oxobutanoate => Propanoyl-CoA. 2 Oxidized ferredoxin + 2-Oxobutanoate + CoA <=> 2 Reduced ferredoxin + Propanoyl-CoA + CO2 + 2 H+ (R01199, EC 1.2.7.1). Catalysed by pyruvate ferredoxin oxidoreductase alpha subunit: Rmar_2584; pyruvate ferredoxin oxidoreductase beta subunit: Rmar_2585; pyruvate ferredoxin oxidoreductase gamma subunit: Rmar_2583.
* 2-Oxobutanoate <=> (S)-2-Aminobutanoate. (S)-2-Aminobutanoate + 2-Oxoglutarate <=> 2-Oxobutanoate + L-Glutamate (R10991, EC 2.6.1.42). Catalysed by branched-chain amino acid aminotransferase: Rmar_2679.
* (S)-3-Methyl-2-oxopentanoic acid => (S)-2-Methylbutanoyl-CoA. (S)-3-Methyl-2-oxopentanoic acid + CoA + NAD+ <=> (S)-2-Methylbutanoyl-CoA + CO2 + NADH + H+ (R03171, EC 1.2.1.25). Catalysed by dihydrolipoyl dehydrogenase: Rmar_1972; 2-oxoisovalerate dehydrogenase E1 component: Rmar_0991, Rmar_1486, Rmar_1549.
* Oxaloacetate <=> L-Aspartate. L-Aspartate + 2-Oxoglutarate <=> Oxaloacetate + L-Glutamate (R00355, EC 2.6.1.1). Catalysed by aspartate aminotransferase: Rmar_0257.
* alpha-Isopropylmalate => (2R,3S)-3-Isopropylmalate. (2R,3S)-3-Isopropylmalate <=> alpha-Isopropylmalate (R10170, EC 4.2.1.33). Catalysed by 3-isopropylmalate/(R)-2-methylmalate dehydratase large subunit: Rmar_0741; 3-isopropylmalate/(R)-2-methylmalate dehydratase small subunit: Rmar_0742.
* (2R,3S)-3-Isopropylmalate => 4-Methyl-2-oxopentanoate. (2R,3S)-3-Isopropylmalate + NAD+ <=> 4-Methyl-2-oxopentanoate + CO2 + NADH + H+ (R10052, EC 1.1.1.85). Catalysed by 3-isopropylmalate dehydrogenase: Rmar_0739.
* 4-Methyl-2-oxopentanoate <=> L-Leucine. L-Leucine + 2-Oxoglutarate <=> 4-Methyl-2-oxopentanoate + L-Glutamate (R01090, EC 2.6.1.42). Catalysed by branched-chain amino acid aminotransferase: Rmar_2679.
* 4-Methyl-2-oxopentanoate => 3-Methylbutanoyl-CoA. 4-Methyl-2-oxopentanoate + CoA + NAD+ <=> 3-Methylbutanoyl-CoA + CO2 + NADH + H+ (R01651, EC 1.2.1.25). Catalysed by dihydrolipoyl dehydrogenase: Rmar_1972; 2-oxoisovalerate dehydrogenase E1 component: Rmar_0991, Rmar_1486, Rmar_1549.
* 2-(2'-Methylthio)ethylmalic acid <=> 3-(2'-Methylthio)ethylmalic acid (R08620, EC 4.2.1.170). Catalysed by 3-isopropylmalate/(R)-2-methylmalate dehydratase large subunit: Rmar_0741.
* Links 2-Oxo-5-methylthiopentanoic acid and Homomethionine. 2-Oxo-5-methylthiopentanoic acid + L-Amino acid <=> Homomethionine + 2-Oxo acid (R08622, EC 2.6.1.-). Catalysed by branched-chain amino acid aminotransferase: Rmar_2679.
* 2-(3'-Methylthio)propylmalic acid <=> 3-(3'-Methylthio)propylmalic acid (R08624, EC 4.2.1.170). Catalysed by 3-isopropylmalate/(R)-2-methylmalate dehydratase large subunit: Rmar_0741.
* Links 2-Oxo-6-methylthiohexanoic acid and Dihomomethionine. 2-Oxo-6-methylthiohexanoic acid + L-Amino acid <=> Dihomomethionine + 2-Oxo acid (R08626, EC 2.6.1.-). Catalysed by branched-chain amino acid aminotransferase: Rmar_2679.
* 2-(4'-Methylthio)butylmalic acid <=> 3-(4'-Methylthio)butylmalic acid (R08628, EC 4.2.1.170). Catalysed by 3-isopropylmalate/(R)-2-methylmalate dehydratase large subunit: Rmar_0741.
* 2-(5'-Methylthio)pentylmalic acid <=> 3-(5'-Methylthio)pentylmalic acid (R08634, EC 4.2.1.170). Catalysed by 3-isopropylmalate/(R)-2-methylmalate dehydratase large subunit: Rmar_0741.
* 2-(6'-Methylthio)hexylmalic acid <=> 3-(6'-Methylthio)hexylmalic acid (R08641, EC 4.2.1.170). Catalysed by 3-isopropylmalate/(R)-2-methylmalate dehydratase large subunit: Rmar_0741.
* 2-(7'-Methylthio)heptylmalic acid <=> 3-(7'-Methylthio)heptylmalic acid (R08645, EC 4.2.1.170). Catalysed by 3-isopropylmalate/(R)-2-methylmalate dehydratase large subunit: Rmar_0741.

Modules complete in this genome
* Valine/isoleucine biosynthesis, pyruvate => valine / 2-oxobutanoate => isoleucine (M00019)
* Citrate cycle, first carbon oxidation, oxaloacetate => 2-oxoglutarate (M00010)
* Citrate cycle, second carbon oxidation, 2-oxoglutarate => oxaloacetate (M00011)
* Leucine biosynthesis, 2-oxoisovalerate => 2-oxoisocaproate (M00432)
* Pyruvate oxidation, pyruvate => acetyl-CoA (M00307)

Related pathways
* Citrate cycle (TCA cycle); Arginine biosynthesis; Alanine, aspartate and glutamate metabolism; Glycine, serine and threonine metabolism; Cysteine and methionine metabolism; Valine, leucine and isoleucine biosynthesis; Lysine biosynthesis; Lysine degradation; Pyruvate metabolism; Propanoate metabolism; Methane metabolism
